One subsystem of SGB_021 (petemeng/metagenomics-best-practices), a genome-scale metabolic model of an organism or community that the file does not name: 8 reactions and 4 genes.

1. L-serine ammonia-lyase, EC 4.3.1.19
   L-Serine -> Pyruvate + NH3  (cytosol)
   Genes: SGB_021__k141_35803_4
   KEGG R00220, R00223; MetaNetX MNXR104339

2. ATP:acetate phosphotransferase, EC 2.7.2.1
   ATP + Acetate <-> ADP + Acetylphosphate  (cytosol)
   Genes: SGB_021__k141_1773_8 or SGB_021__k141_53581_1
   KEGG R00315; MetaNetX MNXR95269

3. propanoyl-CoA:phosphate propanoyltransferase, EC 2.3.1.222
   Phosphate + Propionyl-CoA <-> CoA + Propionyl phosphate  (cytosol)
   Genes: SGB_021__k141_1773_7
   KEGG R00921; MetaNetX MNXR102416

4. ATP:propanoate phosphotransferase, EC 2.7.2.15, 2.7.2.1
   ATP + Propionate <-> ADP + Propionyl phosphate  (cytosol)
   Genes: SGB_021__k141_1773_8 or SGB_021__k141_53581_1
   KEGG R01353; MetaNetX MNXR106946

5. L-threonine ammonia-lyase (2-oxobutanoate-forming), EC 4.3.1.19
   L-Threonine -> NH3 + 2-Oxobutyrate  (cytosol)
   Genes: SGB_021__k141_35803_4
   KEGG R00996; MetaNetX MNXR104714

6. ATP:butanoate 1-phosphotransferase, EC 2.7.2.7, 2.7.2.1, 2.7.2.15, 2.7.2.14
   ATP + Butyrate <-> ADP + Butanoylphosphate  (cytosol)
   Genes: SGB_021__k141_53581_1
   KEGG R01688; MetaNetX MNXR107122

7. ATP:branched-chain-fatty-acid 1-phosphotransferase, EC 2.7.2.7, 2.7.2.1, 2.7.2.15, 2.7.2.14
   H+ + ATP + Isobutyrate <-> ADP + 2-Methylpropionyl phosphate  (cytosol)
   Genes: SGB_021__k141_53581_1
   KEGG R04002; MetaNetX MNXR108581

8. 2-iminopropanoate deaminase, EC 3.5.99.10
   H2O + 2-iminiopropanoate -> Pyruvate + NH3  (cytosol)

Subsystem: L-threonine degradation I